SRR9220304.asm1 (Gibbons-Lab/2021_microbiome_course_data): Cofactor and Prosthetic Group Biosynthesis
Organism: an organism or community that the file does not name
102 reactions and 69 genes.
The model file names no subsystems; reactions are grouped by the subsystem or pathway that their identifiers have in BiGG, VMH, KEGG or MetaCyc, so a group may be only a fragment of its pathway.

reaction | equation | compartment | EC | gene rule | PMID
4-amino-4-deoxychorismate synthase | Chorismate + L-Glutamine → 4-amino-4-deoxychorismate + L-Glutamate | cytosol | 2.6.1.85 | k141_49_7 or k141_7_14 or (k141_49_7 and k141_7_14) | -
4-aminobenzoate synthase | 4-amino-4-deoxychorismate → 4-Aminobenzoate + H+ + Pyruvate | cytosol | 4.1.3.38 | k141_49_7 | -
Dihydropteroate synthase | 4-Aminobenzoate + 6-hydroxymethyl-dihydropterin pyrophosphate → Dihydropteroate + Diphosphate | cytosol | 2.5.1.15 | k141_30_3 | -
Dihydrofolate synthase | ATP + Dihydropteroate + L-Glutamate → ADP + 7,8-Dihydrofolate + H+ + Phosphate | cytosol | 6.3.2.12, 6.3.2.17 | k141_27_34 | -
Dihydrofolate reductase | 7,8-Dihydrofolate + H+ + NADPH ⇌ NADP+ + 5,6,7,8-Tetrahydrofolate | cytosol | 1.5.1.3 | k141_18_122 or k141_18_123 or k141_30_3 | -
1-deoxy-D-xylulose 5-phosphate synthase | Glyceraldehyde 3-phosphate + H+ + Pyruvate → CO2 + 1-deoxy-D-xylulose 5-phosphate | cytosol | 2.2.1.7 | k141_71_139 | -
1-deoxy-D-xylulose reductoisomerase | 1-deoxy-D-xylulose 5-phosphate + H+ + NADPH → 2-C-methyl-D-erythritol 4-phosphate + NADP+ | cytosol | 1.1.1.267 | k141_37_33 | -
2-C-methyl-D-erythritol 4-phosphate cytidylyltransferase | 2-C-methyl-D-erythritol 4-phosphate + CTP + H+ → 4-(cytidine 5'-diphospho)-2-C-methyl-D-erythritol + Diphosphate | cytosol | 2.7.7.60 | k141_46_103 | -
4-(cytidine 5'-diphospho)-2-C-methyl-D-erythritol kinase | 4-(cytidine 5'-diphospho)-2-C-methyl-D-erythritol + ATP → 2-phospho-4-(cytidine 5'-diphospho)-2-C-methyl-D-erythritol + ADP + H+ | cytosol | 2.7.1.148 | k141_69_17 | -
2-C-methyl-D-erythritol 2,4-cyclodiphosphate synthase | 2-phospho-4-(cytidine 5'-diphospho)-2-C-methyl-D-erythritol → 2-C-methyl-D-erythritol 2,4-cyclodiphosphate + CMP | cytosol | 4.6.1.12 | k141_71_2 | -
2C-methyl-D-erythritol 2,4 cyclodiphosphate dehydratase | 2-C-methyl-D-erythritol 2,4-cyclodiphosphate + NADH → 1-hydroxy-2-methyl-2-(E)-butenyl 4-diphosphate + H2O + NAD+ | cytosol | - | k141_37_32 | -
1-hydroxy-2-methyl-2-(E)-butenyl 4-diphosphate reductase (dmpp) | 1-hydroxy-2-methyl-2-(E)-butenyl 4-diphosphate + H+ + NADH → Dimethylallyl diphosphate + H2O + NAD+ | cytosol | 1.17.1.2 | k141_27_26 or k141_34_16 | -
Dimethylallyltranstransferase | Dimethylallyl diphosphate + Isopentenyl diphosphate → Geranyl diphosphate + Diphosphate | cytosol | 2.5.1.1 | k141_45_34 | -
Geranyltranstransferase | Geranyl diphosphate + Isopentenyl diphosphate → Farnesyl diphosphate + Diphosphate | cytosol | 2.5.1.10 | k141_37_29 or k141_45_34 | -
Octaprenyl pyrophosphate synthase | Farnesyl diphosphate + 5 Isopentenyl diphosphate → All-trans-Octaprenyl diphosphate + 5 Diphosphate | cytosol | 2.5.1.90 | k141_45_34 | -
1,4-dihydroxy-2-naphthoate octaprenyltransferase | 1,4-Dihydroxy-2-naphthoate + All-trans-Octaprenyl diphosphate → 2-Demethylmenaquinone 8 + CO2 + H+ + Diphosphate | cytosol | - | k141_18_111 | -
S-adenosylmethione:2-demethylmenaquinone methyltransferase | 2-Demethylmenaquinone 8 + S-Adenosyl-L-methionine → S-Adenosyl-L-homocysteine + H+ + Menaquinone 8 | cytosol | - | - | -
L-aspartate oxidase | L-Aspartate + Menaquinone 8 → H+ + Iminoaspartate + Menaquinol 8 | cytosol | - | k141_27_11 | -
Quinolinate synthase | Dihydroxyacetone phosphate + Iminoaspartate → 2 H2O + Phosphate + Quinolinate | cytosol | 2.5.1.72 | k141_27_12 | -
Nicotinate-nucleotide diphosphorylase (carboxylating) | 2 H+ + 5-Phospho-alpha-D-ribose 1-diphosphate + Quinolinate → CO2 + Nicotinate D-ribonucleotide + Diphosphate | cytosol | 2.4.2.19 | k141_27_10 | -
1,4-dihydroxy-2-naphthoate octaprenyltransferase | 1,4-Dihydroxy-2-naphthoate + H+ + All-trans-Octaprenyl diphosphate → 2-Demethylmenaquinol 8 + CO2 + Diphosphate | cytosol | 2.5.1.74 | k141_18_111 | -
Hydroxybenzoate octaprenyltransferase | 4-Hydroxybenzoate + All-trans-Octaprenyl diphosphate → 3-Octaprenyl-4-hydroxybenzoate + Diphosphate | cytosol | 2.5.1.39 | - | -
Octaprenyl-hydroxybenzoate decarboxylase | 3-Octaprenyl-4-hydroxybenzoate + H+ → 2-Octaprenylphenol + CO2 | cytosol | 4.1.1.98 | - | -
2-Octaprenylphenol hydroxylase | 2-Octaprenylphenol + 0.5 O2 → 2-Octaprenyl-6-hydroxyphenol | cytosol | - | k141_41_103 | -
Undecaprenyl diphosphate synthase | Farnesyl diphosphate + 8 Isopentenyl diphosphate + H+ → 8 Diphosphate + Undecaprenyl diphosphate | cytosol | 2.5.1.31 | k141_37_29 | -
1-hydroxy-2-methyl-2-(E)-butenyl 4-diphosphate reductase (ipdp) | 1-hydroxy-2-methyl-2-(E)-butenyl 4-diphosphate + H+ + NADH → H2O + Isopentenyl diphosphate + NAD+ | cytosol | 1.17.1.2 | k141_27_26 or k141_34_16 | -
Thiazole phosphate synthesis | ATP + L-Cysteine + 1-deoxy-D-xylulose 5-phosphate + L-Tyrosine → 4-Hydroxy-benzyl alcohol + 4-Methyl-5-(2-phosphoethyl)-thiazole + L-Alanine + AMP + CO2 + H2O + H+ + Diphosphate | cytosol | - | k141_27_9 or k141_71_61 or k141_71_62 or (k141_27_9 and k141_71_61) or (k141_27_9 and k141_71_62) or (k141_71_61 and k141_71_62) or (k141_27_9 and k141_71_61 and k141_71_62) | -
Thiamine-phosphate diphosphorylase | 2-Methyl-4-amino-5-hydroxymethylpyrimidine diphosphate + 4-Methyl-5-(2-phosphoethyl)-thiazole + H+ → Diphosphate + Thiamin monophosphate | cytosol | 2.5.1.3 | k141_37_16 or k141_37_18 | -
Thiamine-phosphate kinase | ATP + Thiamin monophosphate → ADP + Thiamine diphosphate | cytosol | 2.7.4.16 | - | -
Thiamin pyrophosphatase | H2O + Thiamine diphosphate → H+ + Phosphate + Thiamin monophosphate | cytosol | 3.6.1.-, 3.6.1.15 | k141_46_144 | -
Alanine transaminase | L-Alanine + Pyridoxal 5'-phosphate → Pyridoxamine 5'-phosphate + Pyruvate | cytosol | - | k141_71_37 | -
Hypothetical enyme | H2O + Pyridoxamine 5'-phosphate → Phosphate + Pyridoxamine | cytosol | 3.1.3.74 | - | -
Pyridoxamine kinase | ATP + Pyridoxamine → ADP + H+ + Pyridoxamine 5'-phosphate | cytosol | 2.7.1.35 | k141_36_32 | -
Glutamyl-tRNA synthetase | ATP + L-Glutamate + TRNA (Glu) → AMP + L-Glutamyl-tRNA(Glu) + Diphosphate | cytosol | 6.1.1.17, 6.1.1.24 | k141_41_71 | -
Glutamyl-tRNA reductase | L-Glutamyl-tRNA(Glu) + H+ + NADPH → L-Glutamate 1-semialdehyde + NADP+ + TRNA (Glu) | cytosol | 1.2.1.70 | - | -
Glutamate-1-semialdehyde aminotransferase | L-Glutamate 1-semialdehyde ⇌ 5-Amino-4-oxopentanoate | cytosol | 5.4.3.8 | k141_74_27 | -
Porphobilinogen synthase | 2 5-Amino-4-oxopentanoate → 2 H2O + H+ + Porphobilinogen | cytosol | 4.2.1.24 | - | -
Pyridoxal 5-phosphate synthase | Glyceraldehyde 3-phosphate + L-Glutamine + D-Ribulose 5-phosphate ⇌ L-Glutamate + 3 H2O + H+ + Phosphate + Pyridoxal 5'-phosphate | cytosol | 4.3.3.6 | k141_71_152 or (k141_71_151 and k141_71_152) | -
D-alanine transaminase | D-Alanine + Pyridoxal 5'-phosphate → Pyridoxamine 5'-phosphate + Pyruvate | cytosol | - | k141_71_37 | -
4-amino-2-methyl-5-phosphomethylpyrimidine synthetase | 5-amino-1-(5-phospho-D-ribosyl)imidazole + H2O + NAD+ → 4-Amino-2-methyl-5-phosphomethylpyrimidine + 2 Formate + 3 H+ + NADH | cytosol | - | k141_37_16 | -
Phosphomethylpyrimidine kinase | 4-Amino-2-methyl-5-phosphomethylpyrimidine + ATP → 2-Methyl-4-amino-5-hydroxymethylpyrimidine diphosphate + ADP | cytosol | 2.7.4.7 | k141_36_32 or k141_37_18 | -
5-amino-6-(5-phosphoribosylamino)uracil reductase | 5-Amino-6-(5'-phosphoribosylamino)uracil + H+ + NADPH → 5-Amino-6-(5'-phosphoribitylamino)uracil + NADP+ | cytosol | 1.1.1.193 | k141_14_6 | -
Pyrimidine phosphatase | 5-Amino-6-(5'-phosphoribitylamino)uracil + H2O → 4-(1-D-Ribitylamino)-5-aminouracil + Phosphate | cytosol | 3.1.3.-, 3.1.3.104 | - | -
Riboflavin synthase | 4-(1-D-Ribitylamino)-5-aminouracil + 3,4-dihydroxy-2-butanone 4-phosphate → 6,7-Dimethyl-8-(1-D-ribityl)lumazine + 2 H2O + Phosphate | cytosol | 2.5.1.78, 2.5.1.9 | - | -
Riboflavin synthase | 2 6,7-Dimethyl-8-(1-D-ribityl)lumazine → 4-(1-D-Ribitylamino)-5-aminouracil + Riboflavin C17H20N4O6 | cytosol | 2.5.1.9 | - | -
Riboflavin kinase | ATP + Riboflavin C17H20N4O6 → ADP + FMN C17H19N4O9P + H+ | cytosol | 2.7.1.26 | k141_18_78 | -
FMN adenylyltransferase | ATP + FMN C17H19N4O9P + H+ → FAD + Diphosphate | cytosol | 2.7.7.2 | k141_18_78 | -
L-aspartate oxidase | L-Aspartate + Ubiquinone-8 → H+ + Iminoaspartate + Ubiquinol-8 | cytosol | - | k141_27_11 | -
L-aspartate oxidase | L-Aspartate + Fumarate → H+ + Iminoaspartate + Succinate | cytosol | 1.5.99 | k141_27_11 | -
L-aspartate oxidase | L-Aspartate + O2 → Hydrogen peroxide + H+ + Iminoaspartate | cytosol | 1.4.3.16 | k141_27_11 | -
3,4-Dihydroxy-2-butanone-4-phosphate synthase | D-Ribulose 5-phosphate → 3,4-dihydroxy-2-butanone 4-phosphate + Formate | cytosol | 4.1.99.12 | - | -
1-Deoxy-D-xylulose kinase | ATP + 1-deoxy-D-xylulose → ADP + 1-deoxy-D-xylulose 5-phosphate + H+ | cytosol | 2.7.1 | k141_30_37 | -
Erythrose 4-phosphate dehydrogenase | D-Erythrose 4-phosphate + H2O + NAD+ ⇌ 4-Phospho-D-erythronate + 2 H+ + NADH | cytosol | 1.2.1.72 | k141_27_24 | -
Erythronate 4-phosphate (4per) dehydrogenase | 4-Phospho-D-erythronate + NAD+ ⇌ H+ + NADH + 2-Oxo-3-hydroxy-4-phosphobutanoate | cytosol | 1.1.1.290 | k141_27_83 | -
R01195 | Reduced ferredoxin + H+ + NADP+ → Oxidized ferredoxin + NADPH | cytosol | - | k141_67_14 | -
GDP diphosphokinase | ATP + GDP → AMP + H+ + Guanosine 3',5'-bis(diphosphate) | cytosol | 2.7.6.5 | k141_45_20 or k141_9_5 | -
Guanosine-3',5'-bis(diphosphate) 3'-diphosphatase | H2O + Guanosine 3',5'-bis(diphosphate) → GDP + Diphosphate | cytosol | 3.1.7.2 | k141_45_20 or k141_9_5 | -
Glutathione oxidoreductase | Oxidized glutathione + H+ + NADPH ⇌ 2 Reduced glutathione + NADP+ | cytosol | 1.8.1.7 | k141_18_85 | -
Glutathione hydralase (periplasmic) | Reduced glutathione + H2O → Cys Gly + L-Glutamate | periplasm | 3.4.19.13 | - | -
GTP cyclohydrolase I | GTP + H2O → 2-Amino-4-hydroxy-6-(erythro-1,2,3-trihydroxypropyl)dihydropteridine triphosphate + Formate + H+ | cytosol | 3.5.4.16 | k141_30_2 | -
Dihydroneopterin triphosphate pyrophosphatase | 2-Amino-4-hydroxy-6-(erythro-1,2,3-trihydroxypropyl)dihydropteridine triphosphate + H2O → Dihydroneopterin monophosphate + H+ + Diphosphate | cytosol | 3.6.1.67 | k141_46_12 or k141_70_11 or k141_71_160 | -
Dihydroneopterin monophosphate dephosphorylase | Dihydroneopterin monophosphate + H2O → Dihydroneopterin + Phosphate | cytosol | 3.6.1.- | k141_46_12 or k141_70_11 or k141_71_160 | -
Dihydroneopterin aldolase reversible | Dihydroneopterin ⇌ 6-hydroxymethyl dihydropterin + Glycolaldehyde | cytosol | 4.1.2.25 | k141_30_4 | -
6-hydroxymethyl-dihydropterin pyrophosphokinase | 6-hydroxymethyl dihydropterin + ATP → 6-hydroxymethyl-dihydropterin pyrophosphate + AMP + H+ | cytosol | 2.7.6.3 | k141_30_4 | -
GTP diphosphokinase | ATP + GTP → AMP + Guanosine 3'-diphosphate 5'-triphosphate + H+ | cytosol | 2.7.6.5 | k141_45_20 or k141_9_5 | -
Guanosine 3'-diphosphate 5'-triphosphate 3'-diphosphatase | Guanosine 3'-diphosphate 5'-triphosphate + H2O → GTP + Diphosphate | cytosol | 3.1.7.2 | k141_45_20 | -
Guanosine-5'-triphosphate,3'-diphosphate diphosphatase | Guanosine 3'-diphosphate 5'-triphosphate + H2O → H+ + Phosphate + Guanosine 3',5'-bis(diphosphate) | cytosol | 3.6.1.11, 3.6.1.40 | k141_29_19 or k141_71_24 | -
Hydroxyethylthiazole kinase | 4-Methyl-5-(2-hydroxyethyl)-thiazole + ATP → 4-Methyl-5-(2-phosphoethyl)-thiazole + ADP + H+ | cytosol | 2.7.1.50 | k141_37_15 | -
Hydroxymethylpyrimidine kinase (ATP) | 4-Amino-5-hydroxymethyl-2-methylpyrimidine + ATP → 4-Amino-2-methyl-5-phosphomethylpyrimidine + ADP + H+ | cytosol | 2.7.1.49 | k141_37_18 | -
Isochorismate synthase | Chorismate ⇌ Isochorismate | cytosol | 5.4.4.2 | - | -
Lipoyl-adenylate protein ligase | Lipoyl-AMP → AMP + Lipoate (protein bound) | cytosol | - | k141_63_50 | -
L threonine kinase | ATP + L-Threonine → ADP + H+ + L-Threonine O-3-phosphate | cytosol | 2.7.1.177 | k141_37_155 or k141_49_8 | -
NAD diphosphatase | H2O + NAD+ → AMP + 2 H+ + NMN | cytosol | 3.6.1.22, 3.6.1.9 | k141_37_79 or k141_63_55 | -
Nicotinamide-nucleotide adenylyltransferase | ATP + H+ + NMN → NAD+ + Diphosphate | cytosol | 2.7.7.1, 2.7.7.18 | k141_71_34 | -
NAD kinase | ATP + NAD+ → ADP + H+ + NADP+ | cytosol | 2.7.1.23 | k141_71_49 | -
NAD nucleosidase | H2O + NAD+ → ADPribose + H+ + Nicotinamide | cytosol | 3.2.2.5, 3.2.2.6, 3.5.1.- | - | -
NAD synthase (nh3) | ATP + Deamino-NAD+ + Ammonium → AMP + H+ + NAD+ + Diphosphate | cytosol | 6.3.1.5, 6.3.5.1 | k141_36_12 | -
Nicotinic acid mononucleotide pyrophosphorylase | ATP + H2O + Nicotinate + 5-Phospho-alpha-D-ribose 1-diphosphate → ADP + Nicotinate D-ribonucleotide + Phosphate + Diphosphate | cytosol | 6.3.4.21 | k141_46_142 | -
PDBL_3 | Dihydroxyacetone phosphate + L-Glutamine + D-Ribulose 5-phosphate → L-Glutamate + 3 H2O + H+ + Phosphate + Pyridoxal 5'-phosphate | cytosol | - | k141_71_151 and k141_71_152 | -
PDBL_4 | Dihydroxyacetone phosphate + L-Glutamine + Alpha-D-Ribose 5-phosphate → L-Glutamate + 3 H2O + H+ + Phosphate + Pyridoxal 5'-phosphate | cytosol | - | k141_71_151 and k141_71_152 | -
Phosphopantothenoylcysteine decarboxylase | N-((R)-4-Phosphopantothenoyl)-L-cysteine + H+ → CO2 + Pantetheine 4'-phosphate | cytosol | 4.1.1.36 | - | -
Pantetheine-phosphate adenylyltransferase | ATP + H+ + Pantetheine 4'-phosphate → Dephospho-CoA + Diphosphate | cytosol | 2.7.7.3 | k141_46_137 | -
Dephospho-CoA kinase | ATP + Dephospho-CoA → ADP + CoA + H+ | cytosol | 2.7.1.24 | k141_34_15 | -
Pyridoxine kinase | ATP + Pyridoxine → ADP + H+ + Pyridoxine 5'-phosphate | cytosol | 2.7.1.35 | k141_36_32 | -
Pyridoxine 5'-phosphate oxidase (anaerboic | NAD+ + Pyridoxine 5'-phosphate → H+ + NADH + Pyridoxal 5'-phosphate | cytosol | - | - | -
O-succinylbenzoate-CoA synthase | 2-Succinyl-6-hydroxy-2,4-cyclohexadiene-1-carboxylate → H2O + O-Succinylbenzoate | cytosol | 4.2.1.113 | - | -
O-succinylbenzoate-CoA ligase | ATP + CoA + O-Succinylbenzoate → AMP + Diphosphate + O-Succinylbenzoyl-CoA | cytosol | 6.2.1.26 | k141_36_113 | -
Naphthoate synthase | O-Succinylbenzoyl-CoA → CoA + 1,4-Dihydroxy-2-naphthoate | cytosol | 4.1.3.36 | - | -
Tyrosine lyase | S-Adenosyl-L-methionine + NADPH + L-Tyrosine → P-Cresol + 5'-Deoxyadenosine + Dehydroglycine + H+ + L-Methionine + NADP+ | cytosol | 4.1.99.19 | k141_71_62 | -
5'-deoxyadenosine nuclosidase | 5'-Deoxyadenosine + H2O → 5'-deoxyribose + Adenine | cytosol | - | k141_46_109 | -
Uroporphyrinogen-III synthase | Hydroxymethylbilane → H2O + Uroporphyrinogen III | cytosol | 4.2.1.75 | - | -
Uroporphyrinogen decarboxylase (uroporphyrinogen III) | 4 H+ + Uroporphyrinogen III → 4 CO2 + Coproporphyrinogen III | cytosol | 4.1.1.37 | - | -
Coproporphyrinogen oxidase (O2 required) | Coproporphyrinogen III + 2 H+ + O2 → 2 CO2 + 2 H2O + Protoporphyrinogen IX | cytosol | 1.3.3.3 | k141_36_124 | -
Protoporphyrinogen oxidase (aerobic) | 1.5 O2 + Protoporphyrinogen IX → 3 H2O + Protoporphyrin | cytosol | 1.3.3.4 | - | -
Ferrochelatase | Fe2+ + Protoporphyrin → 2 H+ + Protoheme | cytosol | 4.99.1.1 | - | -
Oxygen Independent coproporphyrinogen-III oxidase | 2 S-Adenosyl-L-methionine + Coproporphyrinogen III → 2 CO2 + 2 5'-Deoxyadenosine + 2 L-Methionine + Protoporphyrinogen IX | cytosol | 1.3.98.3, 1.3.99.22 | k141_36_124 | -
3-methyl-2-oxobutanoate hydroxymethyltransferase | 3-Methyl-2-oxobutanoate + H2O + 5,10-Methylenetetrahydrofolate → 2-Dehydropantoate + 5,6,7,8-Tetrahydrofolate | cytosol | 2.1.2.11 | - | -
2-dehydropantoate 2-reductase | 2-Dehydropantoate + H+ + NADPH → NADP+ + (R)-Pantoate | cytosol | 1.1.1.169 | k141_41_10 or k141_41_9 | -
Pantothenate synthase | Beta-Alanine + ATP + (R)-Pantoate → AMP + H+ + (R)-Pantothenate + Diphosphate | cytosol | 6.3.2.1 | k141_64_22 | -
Pantothenate kinase | ATP + (R)-Pantothenate → D-4'-Phosphopantothenate + ADP + H+ | cytosol | 2.7.1.33 | k141_71_169 | -
4-Hydroxy-L-threonine kinase | 4-Hydroxy-L-threonine + ATP → ADP + H+ + O-Phospho-4-hydroxy-L-threonine | cytosol | 2.7.1 | - | -
4-Hydroxy-L-threonine synthase | H2O + O-Phospho-4-hydroxy-L-threonine → 4-Hydroxy-L-threonine + Phosphate | cytosol | 4.2.3.1 | k141_71_38 | -

Genes: k141_71_38, k141_46_109, k141_49_7, k141_7_14, k141_71_37, k141_37_16, k141_14_6, k141_27_11, k141_69_17, k141_36_124, k141_18_122, k141_18_123, k141_30_3, k141_27_34, k141_18_111, k141_30_4, k141_45_34, k141_27_26, k141_34_16, k141_46_12, k141_70_11, k141_71_160, k141_34_15, k141_41_10, k141_41_9, k141_37_33, k141_71_139, k141_30_37, k141_27_24, k141_18_78, k141_67_14, k141_74_27, k141_45_20, k141_9_5, k141_41_71, k141_37_29, k141_18_85, k141_30_2, k141_29_19, k141_71_24, k141_37_15, k141_37_18, k141_63_50, k141_37_155, k141_49_8, k141_37_32, k141_71_2, k141_46_103, k141_37_79, k141_63_55, k141_71_49, k141_36_12, k141_46_142, k141_71_34, k141_27_10, k141_41_103, k141_64_22, k141_71_151, k141_71_152, k141_27_83, k141_36_32, k141_71_169, k141_46_137, k141_27_12, k141_36_113, k141_46_144, k141_27_9, k141_71_61, k141_71_62